SRR22360817_bin.7 (ParkinsonLab/Chicken_microbiome): mycolate biosynthesis
Organism: an organism or community that the file does not name
22 reactions and 2 genes.

reaction | equation | compartment | EC | gene rule | PMID
Butyryl-[acyl-carrier protein]:malonyl-CoA C-acyltransferase(decarboxylating, oxoacyl- and enoyl-reducing) | H+ + NADH + But-2-enoyl-[acyl-carrier protein] => NAD + Butyryl-ACP | cytosol | 1.3.1.9 | k141_24995_684_1568 | -
butyryl-[acyl-carrier protein]:malonyl-[acyl-carrier-protein] C-acyltransferase (decarboxylating) | H+ + Butyryl-ACP + Malonyl-acyl-carrierprotein- => CO2 + ACP + 3-Oxohexanoyl-[acp] | cytosol | 2.3.1.180 | k141_104231_92_1042 | -
acetyl-CoA:[acyl-carrier-protein] S-acetyltransferase | Acetyl-CoA + ACP <=> CoA + Acetyl-ACP | cytosol | 2.3.1.180 | k141_104231_92_1042 | -
Acyl-[acyl-carrier-protein]:malonyl-[acyl-carrier-protein] C-acyltransferase (decarboxylating) | H+ + Malonyl-acyl-carrierprotein- + Acetyl-ACP => CO2 + ACP + Acetoacetyl-ACP | cytosol | 2.3.1.180 | k141_104231_92_1042 | -
Tetradecanoyl-[acyl-carrier protein]:malonyl-CoA C-acyltransferase(decarboxylating, oxoacyl- and enoyl-reducing) | H+ + NADH + (2E)-Tetradecenoyl-[acp] => NAD + Myristoyl-ACP | cytosol | 1.3.1.9 | k141_24995_684_1568 | -
Tetradecanoyl-[acyl-carrier protein]:malonyl-[acyl-carrier-protein] C-acyltransferase (decarboxylating) | H+ + Myristoyl-ACP + Malonyl-acyl-carrierprotein- => CO2 + ACP + 3-oxohexadecanoyl-acp | cytosol | 2.3.1.180 | k141_104231_92_1042 | -
Dodecanoyl-[acyl-carrier protein]:malonyl-CoA C-acyltransferase(decarboxylating, oxoacyl- and enoyl-reducing) | H+ + NADH + (2E)-Dodecenoyl-[acp] => NAD + Dodecanoyl-ACP | cytosol | 1.3.1.9 | k141_24995_684_1568 | -
dodecanoyl-[acyl-carrier-protein]:malonyl-[acyl-carrier-protein] C-acyltransferase (decarboxylating) | H+ + Dodecanoyl-ACP + Malonyl-acyl-carrierprotein- => CO2 + ACP + 3-oxotetradecanoyl-acp | cytosol | 2.3.1.180 | k141_104231_92_1042 | -
Octanoyl-[acyl-carrier protein]:malonyl-CoA C-acyltransferase(decarboxylating, oxoacyl- and enoyl-reducing) | H+ + NADH + (2E)-Octenoyl-[acp] => NAD + Octanoyl-ACP | cytosol | 1.3.1.9 | k141_24995_684_1568 | -
Octanoyl-[acyl-carrier protein]:malonyl-[acyl-carrier-protein] C-acyltransferase (decarboxylating) | H+ + Octanoyl-ACP + Malonyl-acyl-carrierprotein- => CO2 + 3-oxodecanoyl-acp + ACP | cytosol | 2.3.1.180 | k141_104231_92_1042 | -
Hexanoyl-[acyl-carrier protein]:malonyl-CoA C-acyltransferase(decarboxylating, oxoacyl- and enoyl-reducing) | H+ + NADH + (2E)-Hexenoyl-[acp] => NAD + Hexanoyl-ACP | cytosol | 1.3.1.9 | k141_24995_684_1568 | -
hexanoyl-[acyl-carrier protein]:malonyl-[acyl-carrier-protein] C-acyltransferase (decarboxylating) | H+ + Hexanoyl-ACP + Malonyl-acyl-carrierprotein- => CO2 + ACP + 3-oxooctanoyl-acp | cytosol | 2.3.1.180 | k141_104231_92_1042 | -
Decanoyl-[acyl-carrier protein]:malonyl-CoA C-acyltransferase(decarboxylating, oxoacyl- and enoyl-reducing) | H+ + NADH + (2E)-Decenoyl-[acp] => NAD + Decanoyl-ACP | cytosol | 1.3.1.9 | k141_24995_684_1568 | -
Decanoyl-[acyl-carrier protein]:malonyl-[acyl-carrier-protein] C-acyltransferase (decarboxylating) | H+ + Decanoyl-ACP + Malonyl-acyl-carrierprotein- => CO2 + ACP + 3-oxododecanoyl-acp | cytosol | 2.3.1.180 | k141_104231_92_1042 | -
Hexadecanoyl-[acyl-carrier protein]:malonyl-CoA C-acyltransferase(decarboxylating, oxoacyl- and enoyl-reducing) | H+ + NADH + (2E)-Hexadecenoyl-[acp] => NAD + hexadecanoyl-acp | cytosol | 1.3.1.9 | k141_24995_684_1568 | -
acyl-[acyl-carrier-protein]:NAD+ oxidoreductase | H+ + NADH + trans-2,3-Dehydroacyl-[acyl-carrier protein] => NAD + Acyl-[acyl-carrier protein] | cytosol | 1.3.1.9 | k141_24995_684_1568 | -
rxn07579 | H+ + NADH + (2E)-Octadecenoyl-[acp] => NAD + Stearoyl-[acyl-carrier protein] | cytosol | 1.3.1.9 | k141_24995_684_1568 | -
enoyl-[acyl-carrier-protein] reductase (NADH) (n-C12:1) | H+ + NADH + trans-3-cis-5-dodecenoyl-[acyl-carrier protein] <=> NAD + cis-dodec-5-enoyl-[acyl-carrier protein] | cytosol | 1.3.1.9 | k141_24995_684_1568 | -
enoyl-[acyl-carrier-protein] reductase (NADH) (n-C14:1) | H+ + NADH + trans-3-cis-7-myristoleoyl-[acyl-carrier protein] <=> NAD + Tetradecenoyl-ACP | cytosol | 1.3.1.9 | k141_24995_684_1568 | -
trans hexadecenoyl-[acp] reductase | H+ + NADH + (2E)-Hexadecenoyl-[acp] => NAD + Palmitoyl-ACP | cytosol | 1.3.1.9 | k141_24995_684_1568 | -
enoyl-[acyl-carrier-protein] reductase (NADH) (n-C16:1) | H+ + NADH + trans-3-cis-9-palmitoleoyl-[acyl-carrier protein] <=> NAD + Hexadecenoyl-ACP | cytosol | 1.3.1.9 | k141_24995_684_1568 | -
enoyl-[acyl-carrier-protein] reductase (NADH) (n-C18:1) | H+ + NADH + trans-3-cis-11-vacceoyl-[acyl-carrier protein] <=> NAD + Octadecenoyl-ACP | cytosol | 1.3.1.9 | k141_24995_684_1568 | -